AGORA2 Klebsiella pneumoniae VAKPC252: Starch and sucrose metabolism
Organism: Klebsiella pneumoniae VAKPC252
26 reactions and 35 genes.
Reactions are grouped by the subsystem they have in other AGORA2 strains.

1. 1,4-beta-D-Glucan glucohydrolase (BGLA), EC 3.2.1.21
   cellobiose + H2O → 2 D-glucose  (cytoplasm)
   Genes: WP_004151964.1 or WP_002912825.1 or HK40_RS02855 or HK40_RS10445 or HK40_RS07040 or HK40_RS15215
   MetaNetX MNXR6106

2. beta-glucosidase (methyl-alpha-D-glucoside) (MADGBG), EC 3.2.1.21
   H2O + alpha-Methyl-D-glucoside ⇌ D-glucose + methanol  (cytoplasm)
   Genes: WP_002912825.1 or WP_004151964.1 or HK40_RS10445 or HK40_RS02855 or HK40_RS07040
   MetaNetX MNXR94312

3. beta-glucosidase (MBDGBG), EC 3.2.1.21
   H2O + beta-Methylglucoside ⇌ D-glucose + methanol  (cytoplasm)
   Genes: HK40_RS02855 or HK40_RS10445 or HK40_RS07040 or WP_002912825.1 or WP_004151964.1
   MetaNetX MNXR94313

4. Sucrose:sucrose 1F-beta-D-fructosyltransferase (S1FBFRCTSLT)
   2 Sucrose ⇌ 1F-beta-D-Fructosylsucrose + D-glucose  (cytoplasm)
   Genes: WP_002898217.1 or HK40_RS03840

5. beta-glucoside kinase, cellobiose kinase (CELLBK)
   ATP + cellobiose → 6-Phospho-beta-D-glucosyl-(1,4)-D-glucose + ADP + H+  (cytoplasm)
   Genes: WP_004150819.1 or HK40_RS09180
   MetaNetX MNXR26477

6. beta-fructofuranosidase (FFSD), EC 3.2.1.26
   H2O + Sucrose 6-phosphate → D-Fructose + D-Glucose 6-phosphate  (cytoplasm)
   MetaNetX MNXR82862

7. alpha,alpha-trehalose-phosphate synthase (UDP-forming) (TRE6PS), EC 2.4.1.15
   D-Glucose 6-phosphate + UDPglucose → H+ + alpha,alpha-Trehalose 6-phosphate + UDP  (cytoplasm)
   Genes: HK40_RS08025
   MetaNetX MNXR69996

8. trehalose-6-phosphate hydrolase (TRE6PH), EC 3.2.1.93
   H2O + alpha,alpha-Trehalose 6-phosphate → D-Glucose 6-phosphate + D-glucose  (cytoplasm)
   Genes: HK40_RS12000
   MetaNetX MNXR93690

9. trehalose-phosphatase (TRE6PP), EC 3.1.3.12
   H2O + alpha,alpha-Trehalose 6-phosphate → phosphate + Trehalose  (cytoplasm)
   Genes: HK40_RS08030
   MetaNetX MNXR5121

10. maltose trehalose isomerase (MTI), EC 5.4.99.16
   Trehalose ⇌ Maltose  (cytoplasm)
   Genes: HK40_RS16335
   MetaNetX MNXR3648

11. Amylomaltase (maltotriose) (AMALT1), EC 2.4.1.25
   Maltose + maltotriose → D-glucose + Maltotetraose  (cytoplasm)
   Genes: HK40_RS05825
   MetaNetX MNXR94163

12. Amylomaltase (maltotetraose) (AMALT2), EC 2.4.1.25
   Maltose + Maltotetraose → D-glucose + maltopentaose  (cytoplasm)
   Genes: HK40_RS05825
   MetaNetX MNXR94164

13. Amylomaltase (maltopentaose) (AMALT3), EC 2.4.1.25
   Maltose + maltopentaose → D-glucose + Maltohexaose  (cytoplasm)
   Genes: HK40_RS05825
   MetaNetX MNXR94165

14. Amylomaltase (maltohexaose) (AMALT4), EC 2.4.1.25
   Maltose + Maltohexaose → D-glucose + maltoheptaose  (cytoplasm)
   Genes: HK40_RS05825
   MetaNetX MNXR94166

15. Maltodextrin phosphorylase (maltoheptaose) (MLTP3), EC 2.4.1.1
   maltoheptaose + phosphate ⇌ D-Glucose 1-phosphate + Maltohexaose  (cytoplasm)
   Genes: WP_004151407.1 or HK40_RS05830
   MetaNetX MNXR39736

16. 3 phospho D glyceroyl phosphate alpha D glucose 1 phosphate 6 phosphotransferase (G16BPSi)
   3-Phospho-D-glyceroyl phosphate + D-Glucose 1-phosphate → 3-Phospho-D-glycerate + Alpha-D-Glucose 1,6-bisphosphate  (cytoplasm)
   Genes: HK40_RS20165 or HK40_RS20315

17. D Glucose 1 phosphate D glucose 1 phosphate 6 phosphotransferase irreversible (G1PPTi)
   2 D-Glucose 1-phosphate + H+ → Alpha-D-Glucose 1,6-bisphosphate + D-glucose  (cytoplasm)
   Genes: WP_002921921.1

18. Maltodextrin phosphorylase (maltopentaose) (MLTP1), EC 2.4.1.1
   maltopentaose + phosphate ⇌ D-Glucose 1-phosphate + Maltotetraose  (cytoplasm)
   Genes: HK40_RS05830 or WP_004151407.1
   MetaNetX MNXR83380

19. Maltodextrin phosphorylase (maltohexaose) (MLTP2), EC 2.4.1.1
   Maltohexaose + phosphate ⇌ D-Glucose 1-phosphate + maltopentaose  (cytoplasm)
   Genes: WP_004151407.1 or HK40_RS05830
   MetaNetX MNXR39735

20. Alpha-Glucosidase (MALT), EC 3.2.1.20
   H2O + Maltose → 2 D-glucose  (cytoplasm)
   Genes: WP_002895882.1 or HK40_RS19940 or WP_002890351.1 or HK40_RS16125
   KEGG R00028; MetaNetX MNXR101350

21. maltose O-acetyltransferase (MALTATr), EC 2.3.1.79
   Acetyl-CoA + Maltose ⇌ Acetyl-maltose + CoA  (cytoplasm)
   Genes: WP_002892030.1 or HK40_RS15625
   MetaNetX MNXR3392

22. Alpha, Alpha-Trehalase (TREH), EC 3.2.1.28
   H2O + Trehalose → 2 D-glucose  (cytoplasm)
   Genes: HK40_RS07570 or HK40_RS17340
   KEGG R06103; MetaNetX MNXR95163

23. glycogen synthase (ADPGlc) (GLCS1), EC 2.4.1.21
   ADP alpha-D-glucoside(2-) → ADP + Glycogen + H+  (cytoplasm)
   Genes: HK40_RS05870
   MetaNetX MNXR80378

24. glycogen phosphorylase (GLCP)
   Glycogen + phosphate → D-Glucose 1-phosphate  (cytoplasm)
   Genes: WP_004151407.1 or HK40_RS05830 or HK40_RS05865 or WP_002920561.1
   MetaNetX MNXR93939

25. maltose-6-phosphate hydrolase (MALT6PH), EC 3.2.1.122
   H2O + Maltose 6-phosphate → D-Glucose 6-phosphate + D-glucose  (cytoplasm)
   Genes: HK40_RS24380 or HK40_RS04325 or HK40_RS23810
   MetaNetX MNXR93691

26. UDPglucose Pyrophosphohydrolase (UDPGP), EC 3.6.1.45, 3.6.1.8, 3.6.1.9
   H2O + UDPglucose → D-Glucose 1-phosphate + 2 H+ + UMP  (cytoplasm)
   Genes: HK40_RS15510
   KEGG R00287; MetaNetX MNXR105070